# Butanoate metabolism - Rhodococcus sp. M8-50
KEGG pathway rhos00650
Organism: Rhodococcus sp. M8-50 (Prokaryotes > Bacteria > Actinomycetota > Rhodococcus)
The steps and any description are KEGG's general ones. This genome's genes are matched to them by orthology.
Only part of this genome's gene assignments is listed here.
Class: Metabolism > Carbohydrate metabolism

Reactions
* Acetyl-CoA <=> Acetoacetyl-CoA. 2 Acetyl-CoA <=> CoA + Acetoacetyl-CoA (R00238, EC 2.3.1.9). Catalysed by acetyl-CoA C-acetyltransferase: QWW67_19585, QWW67_19855, QWW67_21840, QWW67_23005.
* Acetoacetate <=> (R)-3-Hydroxybutanoate. (R)-3-Hydroxybutanoate + NAD+ <=> Acetoacetate + NADH + H+ (R01361, EC 1.1.1.30). Catalysed by 3-hydroxybutyrate dehydrogenase: QWW67_19265.
* 4-Aminobutanoate <=> Succinate semialdehyde. 4-Aminobutanoate + 2-Oxoglutarate <=> Succinate semialdehyde + L-Glutamate (R01648, EC 2.6.1.19). Catalysed by 4-aminobutyrate aminotransferase / (S)-3-amino-2-methylpropionate transaminase / 5-aminovalerate transaminase: gabT (QWW67_11940), gabT (QWW67_16960).
* Acetoacetate <=> Acetoacetyl-CoA. Succinyl-CoA + Acetoacetate <=> Succinate + Acetoacetyl-CoA (R00410, EC 2.8.3.5). Catalysed by 3-oxoacid CoA-transferase subunit A: QWW67_14700.
* Acetoacetate => Acetoacetyl-CoA. ATP + Acetoacetate + CoA <=> AMP + Diphosphate + Acetoacetyl-CoA (R01357, EC 6.2.1.16). Catalysed by acetoacetyl-CoA synthetase: QWW67_20080.
* Succinate <=> Fumarate. Quinone + Succinate <=> Hydroquinone + Fumarate (R02164, EC 1.3.5.1). Catalysed by succinate dehydrogenase iron-sulfur subunit: QWW67_04775, QWW67_07420; succinate dehydrogenase cytochrome b subunit: sdhC (QWW67_07405).
* Pyruvate => (S)-2-Acetolactate. (S)-2-Acetolactate + CO2 <=> 2 Pyruvate (R00226, EC 2.2.1.6). Catalysed by acetolactate synthase I/III small subunit: ilvN (QWW67_06100).
* (R)-Acetoin <=> (R,R)-Butane-2,3-diol. (R,R)-Butane-2,3-diol + NAD+ <=> (R)-Acetoin + NADH + H+ (R02946, EC 1.1.1.4). Catalysed by meso-butanediol dehydrogenase / (S,S)-butanediol dehydrogenase / diacetyl reductase: QWW67_18650.
* Diacetyl => (R)-Acetoin. (R)-Acetoin + NAD+ <=> Diacetyl + NADH + H+ (R02855, EC 1.1.1.303). Catalysed by meso-butanediol dehydrogenase / (S,S)-butanediol dehydrogenase / diacetyl reductase: QWW67_18650.
* Diacetyl => (S)-Acetoin. Diacetyl + NADH + H+ <=> (S)-Acetoin + NAD+ (R09078, EC 1.1.1.304). Catalysed by meso-butanediol dehydrogenase / (S,S)-butanediol dehydrogenase / diacetyl reductase: QWW67_18650.
* (S)-Acetoin <=> (S,S)-Butane-2,3-diol. (S,S)-Butane-2,3-diol + NAD+ <=> (S)-Acetoin + NADH + H+ (R03707, EC 1.1.1.76). Catalysed by meso-butanediol dehydrogenase / (S,S)-butanediol dehydrogenase / diacetyl reductase: QWW67_18650.
* Pyruvate => Acetyl-CoA. 2 Reduced ferredoxin + Acetyl-CoA + CO2 + 2 H+ <=> 2 Oxidized ferredoxin + Pyruvate + CoA (R01196, EC 1.2.7.1). Catalysed by pyruvate-ferredoxin/flavodoxin oxidoreductase: nifJ (QWW67_14060).
* Butanal => Butanoyl-CoA. Butanal + CoA + NAD+ <=> Butanoyl-CoA + NADH + H+ (R01172, EC 1.2.1.10). Catalysed by acetaldehyde dehydrogenase / alcohol dehydrogenase: adhE (QWW67_03850); acetaldehyde dehydrogenase: QWW67_12155.
* Crotonoyl-CoA <=> (S)-3-Hydroxybutanoyl-CoA. (S)-3-Hydroxybutanoyl-CoA <=> Crotonoyl-CoA + H2O (R03026, EC 4.2.1.17). Catalysed by enoyl-CoA hydratase: QWW67_06280; 3-hydroxyacyl-CoA dehydrogenase / enoyl-CoA hydratase / 3-hydroxybutyryl-CoA epimerase: QWW67_19590.
* (S)-3-Hydroxybutanoyl-CoA <=> Acetoacetyl-CoA. (S)-3-Hydroxybutanoyl-CoA + NAD+ <=> Acetoacetyl-CoA + NADH + H+ (R01975, EC 1.1.1.35). Catalysed by 3-hydroxyacyl-CoA dehydrogenase / enoyl-CoA hydratase / 3-hydroxybutyryl-CoA epimerase: QWW67_19590.
* (S)-3-Hydroxybutanoyl-CoA <=> (R)-3-Hydroxybutanoyl-CoA (R03276, EC 5.1.2.3). Catalysed by 3-hydroxyacyl-CoA dehydrogenase / enoyl-CoA hydratase / 3-hydroxybutyryl-CoA epimerase: QWW67_19590.
* meso-2,3-Butanediol <=> (R)-Acetoin. meso-2,3-Butanediol + NAD+ <=> (R)-Acetoin + NADH + H+ (R10505, EC 1.1.1.-). Catalysed by meso-butanediol dehydrogenase / (S,S)-butanediol dehydrogenase / diacetyl reductase: QWW67_18650.
